Biosynthesis of vancomycin group antibiotics in Isoptericola variabilis (strain 225)
Subsystem of Path2Models BMID000000141307, a genome-scale metabolic model of Isoptericola variabilis (strain 225). It holds 1 reaction and 2 genes.
The model assigns no subsystems; reactions are grouped by the KEGG pathway of their KEGG reaction, so a group may be only a fragment of its pathway. Arrows are two-way because the pipeline did not curate directions.

1. dTDPglucose 4,6-hydro-lyase, EC 4.2.1.46
   H2O + dTDP-4-dehydro-6-deoxy-alpha-D-glucose <=> dTDP-alpha-D-glucose  (intracellular)
   Genes: Isova_2414 or MetaCyc_GI39_2459_MONOMER

Genes: Isova_2414, MetaCyc_GI39_2459_MONOMER